Ubiquinone and other terpenoid-quinone biosynthesis in Haemophilus influenzae 6P18H1
Subsystem of AGORA2 Haemophilus influenzae 6P18H1, a genome-scale metabolic model of Haemophilus influenzae 6P18H1, version 2.01. It holds 18 reactions and 8 genes.
Reactions are grouped by the subsystem they have in other AGORA2 strains.

- 2-Demethylmenaquinol 8 + S-Adenosyl-L-methionine -> S-Adenosyl-L-homocysteine + H+ + Menaquinol 8 in the cytoplasm. S-adenosylmethione:2-demthylmenaquinole methyltransferase (menaquinone 8) (EC 2.1.1.163), no gene assigned. MetaNetX MNXR710.
- chorismate -> 4-hydroxybenzoate + Pyruvate in the cytoplasm. Chorismate pyruvate lyase (EC 4.1.3.40), no gene assigned. MetaNetX MNXR1161.
- 4-hydroxybenzoate + all-trans-Octaprenyl diphosphate -> 3-Octaprenyl-4-hydroxybenzoate + Diphosphate in the cytoplasm. Hydroxybenzoate octaprenyltransferase (EC 2.5.1.39), no gene assigned. MetaNetX MNXR55621.
- 3-Octaprenyl-4-hydroxybenzoate + H+ -> 2-Octaprenylphenol + CO2 in the cytoplasm. Octaprenyl-hydroxybenzoate decarboxylase (EC 4.1.1.-), no gene assigned. MetaNetX MNXR3978.
- 2-Octaprenylphenol + 2 ATP + 3 H2O + NAD+ -> 2-Octaprenyl-6-hydroxyphenol + 2 ADP + 3 H+ + NADH + 2 phosphate in the cytoplasm. 2-Octaprenylphenol hydroxylase (anaerobic), no gene assigned. MetaNetX MNXR3981.
- 2-Octaprenyl-6-hydroxyphenol + S-Adenosyl-L-methionine -> 2-Octaprenyl-6-methoxyphenol + S-Adenosyl-L-homocysteine + H+ in the cytoplasm. 2-octaprenyl-6-hydroxyphenol methylase (EC 2.1.1.222, 2.1.1.64), no gene assigned. MetaNetX MNXR3953.
- 2-Octaprenyl-6-methoxyphenol + 2 ATP + 3 H2O + NAD+ -> 2-Octaprenyl-6-methoxy-1,4-benzoquinol + 2 ADP + 3 H+ + NADH + 2 phosphate in the cytoplasm. 2-octaprenyl-6-methoxyphenol hydroxylase (anaerobic) (EC 1.14.13.-), no gene assigned.
- 2-Octaprenyl-6-methoxy-1,4-benzoquinol + S-Adenosyl-L-methionine -> 2-Octaprenyl-3-methyl-6-methoxy- 1,4-benzoquinol + S-Adenosyl-L-homocysteine + H+ in the cytoplasm. 2-Octaprenyl-6-methoxy-benzoquinol methylase (EC 2.1.1.201), no gene assigned. MetaNetX MNXR69584.
- 2-Octaprenyl-3-methyl-6-methoxy- 1,4-benzoquinol + 2 ATP + 3 H2O + NAD+ -> 2-Octaprenyl-3-methyl-5-hydroxy-6-methoxy-1,4-benzoquinol + 2 ADP + 3 H+ + NADH + 2 phosphate in the cytoplasm. 2-Octaprenyl-3-methyl-6-methoxy-1,4-benzoquinol hydroxylase (anaerobic) (EC 1.14.13.-), no gene assigned. MetaNetX MNXR69587.
- 2-Octaprenyl-3-methyl-5-hydroxy-6-methoxy-1,4-benzoquinol + S-Adenosyl-L-methionine -> S-Adenosyl-L-homocysteine + H+ + Ubiquinol-8 in the cytoplasm. 3-Dimethylubiquinonol 3-methyltransferase (EC 2.1.1.64), no gene assigned. MetaNetX MNXR1632.
- chorismate <-> Isochorismate in the cytoplasm. isochorismate synthase (EC 5.4.99.6), encoded by 521004.3.1166.peg. MetaNetX MNXR3070.
- 2-Oxoglutarate + H+ + Isochorismate -> 2-Succinyl-5-enolpyruvyl-6-hydroxy-3-cyclohexene-1-carboxylate + CO2 in the cytoplasm. 2-succinyl-5-enolpyruvyl-6-hydroxy-3-cyclohexene-1-carboxylic-acid synthase (EC 2.2.1.9), encoded by 521004.3.1165.peg. MetaNetX MNXR57284.
- 2-Succinyl-5-enolpyruvyl-6-hydroxy-3-cyclohexene-1-carboxylate -> 2-Succinyl-6-hydroxy-2,4-cyclohexadiene-1-carboxylate + Pyruvate in the cytoplasm. 2-succinyl-6-hydroxy-2,4-cyclohexadiene-1-carboxylate synthase (EC 4.2.99.20), encoded by 521004.3.1164.peg. MetaNetX MNXR57288.
- 2-Succinyl-6-hydroxy-2,4-cyclohexadiene-1-carboxylate -> H2O + o-Succinylbenzoate in the cytoplasm. O-succinylbenzoate-CoA synthase (EC 4.2.1.-), encoded by 521004.3.122.peg. MetaNetX MNXR4945.
- ATP + CoA + o-Succinylbenzoate -> AMP + Diphosphate + O-Succinylbenzoyl-CoA in the cytoplasm. o-succinylbenzoate-CoA ligase (EC 6.2.1.26), encoded by 521004.3.1371.peg. MetaNetX MNXR4944.
- H+ + O-Succinylbenzoyl-CoA -> 1,4-Dihydroxy-2-naphthoyl-CoA + H2O in the cytoplasm. 1,4-dihydroxy-2-naphthoyl-CoA synthase, encoded by CGSHI6P18H1_RS08665.
- O-Succinylbenzoyl-CoA -> CoA + 1,4-Dihydroxy-2-naphthoate in the cytoplasm. naphthoate synthase (EC 4.1.3.36), encoded by 521004.3.123.peg. MetaNetX MNXR3857.
- 1,4-Dihydroxy-2-naphthoate + all-trans-Octaprenyl diphosphate -> 2-Demethylmenaquinone 8 + CO2 + H+ + Diphosphate in the cytoplasm. 1,4-dihydroxy-2-naphthoate octaprenyltransferase, encoded by 521004.3.487.peg.